One subsystem of 1193534.0 (lanl/friendlyNets), a genome-scale metabolic model of uncultured Flavonifractor sp.: 9 reactions and 8 genes.
The model file names no subsystems; reactions are grouped by the subsystem or pathway that their identifiers have in BiGG, VMH, KEGG or MetaCyc, so a group may be only a fragment of its pathway.

reaction | equation | compartment | EC | gene rule | PMID
5-methyltetrahydrofolate:NADP+ oxidoreductase | 5-Methyltetrahydrofolate + NADP <-> 5-10-Methylenetetrahydrofolate + NADPH + H+ | cytosol | 1.5.1.20 | SCJ82228.1 | -
5,10-methylenetetrahydrofolate:NADP+ oxidoreductase | NADP + 5-10-Methylenetetrahydrofolate <-> 5-10-Methenyltetrahydrofolate + NADPH | cytosol | 1.5.1.5 | SCJ63428.1 | -
5,10-Methenyltetrahydrofolate 5-hydrolase(decyclizing) | H2O + 5-10-Methenyltetrahydrofolate <-> H+ + 10-Formyltetrahydrofolate | cytosol | 3.5.4.9 | SCJ63428.1 | -
rxn03005 | N-Formyl-GAR + 2 H+ + Tetrahydrofolate <-> GAR + H2O + 5-10-Methenyltetrahydrofolate | cytosol | 2.1.2.2 | SCI50961.1 | -
S-Aminomethyldihydrolipoylprotein:(6S)-tetrahydrofolate aminomethyltransferase (ammonia-forming) | H2O + 5-10-Methenyltetrahydrofolate <-> H+ + 5-Formyltetrahydrofolate | cytosol | 2.1.2.10 | SCJ52262.1 | -
5-Formyltetrahydrofolate cyclo-ligase (ADP-forming) | 5-Formyltetrahydrofolate + ATP -> ADP + Phosphate + 5-10-Methenyltetrahydrofolate | cytosol | 6.3.3.2 | SCJ71114.1 | -
Formate:tetrahydrofolate ligase (ADP-forming) | ATP + Formate + Tetrahydrofolate -> ADP + Phosphate + 10-Formyltetrahydrofolate | cytosol | 6.3.4.3 | SCI69107.1 | -
5,6,7,8-Tetrahydrofolate:NADP+ oxidoreductase | NADP + Tetrahydrofolate <-> NADPH + H+ + Dihydrofolate | cytosol | 1.5.1.3 | SCJ74020.1 or SCI50660.1 | -
Dihydrofolate:NADP+ oxidoreductase | Dihydrofolate + NADP <-> Folate + NADPH + H+ | cytosol | 1.5.1.3 | SCJ74020.1 or SCI50660.1 | -

Subsystem: One carbon pool by folate